Model Exported from COBRA Toolbox (emilpaulitz/PCM): Reactions with no subsystem (part 3 of 3)
Organism: an organism or community that the file does not name
721 reactions and 574 genes.

reaction | equation | compartment | EC | gene rule | PMID
usage_prot_G01185 | prot_pool -> prot_G01185 | chloroplast | - | ATTaz_0_4G22090 | -
usage_prot_G01188 | prot_pool -> prot_G01188 | chloroplast | - | ATTaz_0_4G39050 | -
usage_prot_G01189 | prot_pool -> prot_G01189 | chloroplast | - | ATTaz_0_4G42750 | -
usage_prot_G01190 | prot_pool -> prot_G01190 | chloroplast | - | ATTaz_0_4G35950 | -
usage_prot_G01193 | prot_pool -> prot_G01193 | chloroplast | - | ATTaz_0_4G45870 | -
usage_prot_G01194 | prot_pool -> prot_G01194 | chloroplast | - | ATTaz_0_4G32140 | -
usage_prot_G01197 | prot_pool -> prot_G01197 | chloroplast | - | ATTaz_0_4G45490 | -
usage_prot_G01202 | prot_pool -> prot_G01202 | chloroplast | - | ATTaz_0_5G24080 | -
usage_prot_G01203 | prot_pool -> prot_G01203 | chloroplast | - | ATTaz_0_5G26910 | -
usage_prot_G01217 | prot_pool -> prot_G01217 | chloroplast | - | ATTaz_0_5G59840 | -
usage_prot_G01221 | prot_pool -> prot_G01221 | chloroplast | - | ATTaz_0_5G47220 | -
usage_prot_G01223 | prot_pool -> prot_G01223 | chloroplast | - | ATTaz_0_5G24970 | -
usage_prot_G01225 | prot_pool -> prot_G01225 | chloroplast | - | ATTaz_0_5G42810 | -
usage_prot_G01230 | prot_pool -> prot_G01230 | chloroplast | - | ATTaz_0_5G49070 | -
usage_prot_G01233 | prot_pool -> prot_G01233 | chloroplast | - | ATTaz_0_5G29460 | -
usage_prot_G01238 | prot_pool -> prot_G01238 | chloroplast | - | ATTaz_0_5G13060 | -
usage_prot_G01242 | prot_pool -> prot_G01242 | chloroplast | - | ATTaz_0_5G51270 | -
usage_prot_G01245 | prot_pool -> prot_G01245 | chloroplast | - | ATTaz_0_5G21010 | -
usage_prot_G01257 | prot_pool -> prot_G01257 | chloroplast | - | ATTaz_0_5G35450 | -
usage_prot_G01264 | prot_pool -> prot_G01264 | chloroplast | - | ATTaz_0_5G55540 | -
usage_prot_G01266 | prot_pool -> prot_G01266 | chloroplast | - | ATTaz_0_5G64520 | -
usage_prot_G01270 | prot_pool -> prot_G01270 | chloroplast | - | ATTaz_0_5G63230 | -
usage_prot_G01278 | prot_pool -> prot_G01278 | chloroplast | - | ATTaz_0_5G37890 | -
usage_prot_G01281 | prot_pool -> prot_G01281 | chloroplast | - | ATTaz_0_5G35560 | -
usage_prot_G01283 | prot_pool -> prot_G01283 | chloroplast | - | ATTaz_0_5G23400 | -
usage_prot_G01285 | prot_pool -> prot_G01285 | chloroplast | - | ATTaz_0_5G35920 | -
usage_prot_G01290 | prot_pool -> prot_G01290 | chloroplast | - | ATTaz_0_5G50540 | -
usage_prot_G01295 | prot_pool -> prot_G01295 | chloroplast | - | ATTaz_0_5G35770 | -
usage_prot_G01297 | prot_pool -> prot_G01297 | chloroplast | - | ATTaz_0_5G41750 | -
usage_prot_G01304 | prot_pool -> prot_G01304 | chloroplast | - | ATTaz_0_5G64940 | -
usage_prot_G01307 | prot_pool -> prot_G01307 | chloroplast | - | ATTaz_0_5G52130 | -
usage_prot_G01309 | prot_pool -> prot_G01309 | chloroplast | - | ATTaz_0_5G64590 | -
usage_prot_G01313 | prot_pool -> prot_G01313 | chloroplast | - | ATTaz_0_5G53420 | -
usage_prot_G01317 | prot_pool -> prot_G01317 | chloroplast | - | ATTaz_0_5G19230 | -
usage_prot_G01319 | prot_pool -> prot_G01319 | chloroplast | - | ATTaz_0_5G44970 | -
usage_prot_G01323 | prot_pool -> prot_G01323 | chloroplast | - | ATTaz_0_5G22620 | -
usage_prot_G01348 | prot_pool -> prot_G01348 | chloroplast | - | ATTaz_0_5G37900 | -
usage_prot_G01349 | prot_pool -> prot_G01349 | chloroplast | - | ATTaz_0_5G56390 | -
usage_prot_G01362 | prot_pool -> prot_G01362 | chloroplast | - | ATTaz_0_5G42840 | -
usage_prot_G01363 | prot_pool -> prot_G01363 | chloroplast | - | ATTaz_0_5G31080 | -
usage_prot_G01368 | prot_pool -> prot_G01368 | chloroplast | - | ATTaz_0_5G14420 | -
usage_prot_G01374 | prot_pool -> prot_G01374 | chloroplast | - | ATTaz_0_5G62630 | -
usage_prot_G01384 | prot_pool -> prot_G01384 | chloroplast | - | ATTaz_0_5G24260 | -
usage_prot_G01392 | prot_pool -> prot_G01392 | chloroplast | - | ATTaz_0_5G61140 | -
usage_prot_G01394 | prot_pool -> prot_G01394 | chloroplast | - | ATTaz_0_5G61890 | -
usage_prot_G01398 | prot_pool -> prot_G01398 | chloroplast | - | ATTaz_0_5G45320 | -
usage_prot_G01404 | prot_pool -> prot_G01404 | chloroplast | - | ATTaz_0_5G65470 | -
usage_prot_G01410 | prot_pool -> prot_G01410 | chloroplast | - | ATTaz_0_5G21000 | -
usage_prot_G01412 | prot_pool -> prot_G01412 | chloroplast | - | ATTaz_0_5G56830 | -
usage_prot_G01415 | prot_pool -> prot_G01415 | chloroplast | - | ATTaz_0_5G24090 | -
usage_prot_G01417 | prot_pool -> prot_G01417 | chloroplast | - | ATTaz_0_5G29800 | -
usage_prot_G01434 | prot_pool -> prot_G01434 | chloroplast | - | ATTaz_0_5G37880 | -
usage_prot_G01443 | prot_pool -> prot_G01443 | chloroplast | - | ATTaz_0_5G26340 | -
usage_prot_G01444 | prot_pool -> prot_G01444 | chloroplast | - | ATTaz_0_5G52850 | -
usage_prot_G01445 | prot_pool -> prot_G01445 | chloroplast | - | ATTaz_0_5G64820 | -
usage_prot_G01447 | prot_pool -> prot_G01447 | chloroplast | - | ATTaz_0_5G18010 | -
usage_prot_G01449 | prot_pool -> prot_G01449 | chloroplast | - | ATTaz_0_5G13450 | -
usage_prot_G01458 | prot_pool -> prot_G01458 | chloroplast | - | ATTaz_0_5G31200 | -
usage_prot_G01466 | prot_pool -> prot_G01466 | chloroplast | - | ATTaz_0_5G10220 | -
usage_prot_G01471 | prot_pool -> prot_G01471 | chloroplast | - | ATTaz_0_5G62370 | -
usage_prot_G01473 | prot_pool -> prot_G01473 | chloroplast | - | ATTaz_0_5G18550 | -
usage_prot_G01480 | prot_pool -> prot_G01480 | chloroplast | - | ATTaz_0_5G25720 | -
usage_prot_G01484 | prot_pool -> prot_G01484 | chloroplast | - | ATTaz_0_5G56770 | -
usage_prot_G01485 | prot_pool -> prot_G01485 | chloroplast | - | ATTaz_0_5G61670 | -
usage_prot_G01487 | prot_pool -> prot_G01487 | chloroplast | - | ATTaz_0_5G51610 | -
usage_prot_G01491 | prot_pool -> prot_G01491 | chloroplast | - | ATTaz_0_5G21290 | -
usage_prot_G01494 | prot_pool -> prot_G01494 | chloroplast | - | ATTaz_0_5G21490 | -
usage_prot_G01503 | prot_pool -> prot_G01503 | chloroplast | - | ATTaz_0_5G60010 | -
R01843_EXP_2: ATP:Sedoheptulose 7-phosphate 1-phosphotransferase | Adenosine 5-triphosphate + Sedoheptulose 7-phosphate + 0.0380921 prot_G01503 -> Adenosine 5-diphosphate + H+, proton + Sedoheptulose 1,7-bisphosphate | chloroplast | 2.7.1.11 | ATTaz_0_5G60010 | -
usage_prot_G01506 | prot_pool -> prot_G01506 | chloroplast | - | ATTaz_0_5G17020 | -
usage_prot_G01507 | prot_pool -> prot_G01507 | chloroplast | - | ATTaz_0_5G21170 | -
usage_prot_G01516 | prot_pool -> prot_G01516 | chloroplast | - | ATTaz_0_5G20130 | -
usage_prot_G01523 | prot_pool -> prot_G01523 | chloroplast | - | ATTaz_0_5G14410 | -
usage_prot_G01524 | prot_pool -> prot_G01524 | chloroplast | - | ATTaz_0_5G28540 | -
usage_prot_G01529 | prot_pool -> prot_G01529 | chloroplast | - | ATTaz_0_5G24220 | -
usage_prot_G01538 | prot_pool -> prot_G01538 | chloroplast | - | ATTaz_0_5G17510 | -
usage_prot_G01546 | prot_pool -> prot_G01546 | chloroplast | - | ATTaz_0_5G13780 | -
usage_prot_G01555 | prot_pool -> prot_G01555 | chloroplast | - | ATTaz_0_5G36570 | -
usage_prot_G01562 | prot_pool -> prot_G01562 | chloroplast | - | ATTaz_0_5G12500 | -
usage_prot_G01575 | prot_pool -> prot_G01575 | chloroplast | - | ATTaz_0_CG11420 | -
usage_prot_G01576 | prot_pool -> prot_G01576 | chloroplast | - | ATTaz_0_CG10460 | -
usage_prot_G01580 | prot_pool -> prot_G01580 | chloroplast | - | ATTaz_0_CG10630 | -
usage_prot_G01581 | prot_pool -> prot_G01581 | chloroplast | - | ATTaz_0_CG11590 | -
usage_prot_G01583 | prot_pool -> prot_G01583 | chloroplast | - | ATTaz_0_CG11080 | -
usage_prot_G01585 | prot_pool -> prot_G01585 | chloroplast | - | ATTaz_0_CG10270 | -
usage_prot_G01589 | prot_pool -> prot_G01589 | chloroplast | - | ATTaz_0_CG10700 | -
usage_prot_G01590 | prot_pool -> prot_G01590 | chloroplast | - | ATTaz_0_CG10200 | -
usage_prot_G01591 | prot_pool -> prot_G01591 | chloroplast | - | ATTaz_0_CG11470 | -
usage_prot_G01594 | prot_pool -> prot_G01594 | chloroplast | - | ATTaz_0_CG10380 | -
usage_prot_G01597 | prot_pool -> prot_G01597 | chloroplast | - | ATTaz_0_CG10560 | -
usage_prot_G01602 | prot_pool -> prot_G01602 | chloroplast | - | ATTaz_0_CG10410 | -
usage_prot_G01604 | prot_pool -> prot_G01604 | chloroplast | - | ATTaz_0_CG10850 | -
usage_prot_G01611 | prot_pool -> prot_G01611 | chloroplast | - | ATTaz_0_CG10260 | -
usage_prot_G01612 | prot_pool -> prot_G01612 | chloroplast | - | ATTaz_0_CG10650 | -
usage_prot_G01614 | prot_pool -> prot_G01614 | chloroplast | - | ATTaz_0_CG10760 | -
usage_prot_G01617 | prot_pool -> prot_G01617 | chloroplast | - | ATTaz_0_CG10420 | -
usage_prot_G01618 | prot_pool -> prot_G01618 | chloroplast | - | ATTaz_0_CG10130 | -
usage_prot_G01619 | prot_pool -> prot_G01619 | chloroplast | - | ATTaz_0_CG10500 | -
usage_prot_G01624 | prot_pool -> prot_G01624 | chloroplast | - | ATTaz_0_CG10570 | -
usage_prot_G01625 | prot_pool -> prot_G01625 | chloroplast | - | ATTaz_0_CG10640 | -
usage_prot_G01626 | prot_pool -> prot_G01626 | chloroplast | - | ATTaz_0_CG10710 | -
usage_prot_G01628 | prot_pool -> prot_G01628 | chloroplast | - | ATTaz_0_CG10210 | -
usage_prot_G01630 | prot_pool -> prot_G01630 | chloroplast | - | ATTaz_0_CG10490 | -
usage_prot_G01635 | prot_pool -> prot_G01635 | chloroplast | - | ATTaz_0_CG11380 | -
usage_prot_G01641 | prot_pool -> prot_G01641 | chloroplast | - | ATTaz_0_CG10050 | -
usage_prot_G01643 | prot_pool -> prot_G01643 | chloroplast | - | ATTaz_0_CG11200 | -
usage_prot_G01644 | prot_pool -> prot_G01644 | chloroplast | - | ATTaz_0_CG10470 | -
usage_prot_G01648 | prot_pool -> prot_G01648 | chloroplast | - | ATTaz_0_CG10190 | -
usage_prot_G01651 | prot_pool -> prot_G01651 | chloroplast | - | ATTaz_0_CG10060 | -
usage_prot_G01655 | prot_pool -> prot_G01655 | chloroplast | - | ATTaz_0_CG10810 | -
usage_prot_G01659 | prot_pool -> prot_G01659 | chloroplast | - | ATTaz_0_CG10320 | -
usage_prot_G01664 | prot_pool -> prot_G01664 | chloroplast | - | ATTaz_0_CG10740 | -
usage_prot_G01669 | prot_pool -> prot_G01669 | chloroplast | - | ATTaz_0_CG10390 | -
usage_prot_G01672 | prot_pool -> prot_G01672 | chloroplast | - | ATTaz_0_CG10120 | -
usage_prot_G01673 | prot_pool -> prot_G01673 | chloroplast | - | ATTaz_0_CG10430 | -
usage_prot_G01676 | prot_pool -> prot_G01676 | chloroplast | - | ATTaz_0_CG10860 | -
usage_prot_G01677 | prot_pool -> prot_G01677 | chloroplast | - | ATTaz_0_CG10660 | -
usage_prot_G01678 | prot_pool -> prot_G01678 | chloroplast | - | ATTaz_0_CG10250 | -
usage_prot_G01681 | prot_pool -> prot_G01681 | chloroplast | - | ATTaz_0_CG10750 | -
usage_prot_G01683 | prot_pool -> prot_G01683 | chloroplast | - | ATTaz_0_CG11000 | -
usage_prot_G01694 | prot_pool -> prot_G01694 | chloroplast | - | ATTaz_0_CG10020 | -
usage_prot_G01703 | prot_pool -> prot_G01703 | chloroplast | - | ATTaz_0_CG10110 | -
usage_prot_G01705 | prot_pool -> prot_G01705 | chloroplast | - | ATTaz_0_CG10360 | -
usage_prot_G01706 | prot_pool -> prot_G01706 | chloroplast | - | ATTaz_0_CG10990 | -
usage_prot_G01707 | prot_pool -> prot_G01707 | chloroplast | - | ATTaz_0_CG10800 | -
usage_prot_G01708 | prot_pool -> prot_G01708 | chloroplast | - | ATTaz_0_CG10070 | -
usage_prot_G01711 | prot_pool -> prot_G01711 | chloroplast | - | ATTaz_0_CG10450 | -
usage_prot_G01712 | prot_pool -> prot_G01712 | chloroplast | - | ATTaz_0_CG10480 | -
usage_prot_G01713 | prot_pool -> prot_G01713 | chloroplast | - | ATTaz_0_CG11430 | -
usage_prot_G01723 | prot_pool -> prot_G01723 | chloroplast | - | ATTaz_0_CG11390 | -
usage_prot_G01724 | prot_pool -> prot_G01724 | chloroplast | - | ATTaz_0_CG10310 | -
usage_prot_G01725 | prot_pool -> prot_G01725 | chloroplast | - | ATTaz_0_CG10440 | -
usage_prot_G01728 | prot_pool -> prot_G01728 | chloroplast | - | ATTaz_0_CG10620 | -
usage_prot_O04921 | prot_pool -> prot_O04921 | chloroplast | - | At2g30390 | -
usage_prot_O22229 | prot_pool -> prot_O22229 | chloroplast | - | At2g41680 | -
usage_prot_O22682 | prot_pool -> prot_O22682 | chloroplast | - | At3g03630 | -
usage_prot_O23141 | prot_pool -> prot_O23141 | chloroplast | - | At4g34710 | -
usage_prot_O23247 | prot_pool -> prot_O23247 | chloroplast | - | At4g26300 | -
usage_prot_O23324 | prot_pool -> prot_O23324 | chloroplast | - | At4g14680 | -
usage_prot_O23553 | prot_pool -> prot_O23553 | chloroplast | - | At4g17090 | -
usage_prot_O48593 | prot_pool -> prot_O48593 | chloroplast | - | At4g17300 | -
usage_prot_O48741 | prot_pool -> prot_O48741 | chloroplast | - | At1g03630 | -
usage_prot_O48782 | prot_pool -> prot_O48782 | chloroplast | - | At2g26670 | -
usage_prot_O49196 | prot_pool -> prot_O49196 | chloroplast | - | At4g39940 | -
usage_prot_O49203 | prot_pool -> prot_O49203 | chloroplast | - | At4g11010 | -
usage_prot_O49675 | prot_pool -> prot_O49675 | chloroplast | - | At4g19170 | -
R07510_EXP_2: R07510 | 15-cis-Phytoene + 2 Plastoquinone-9 + 0.213795 prot_O49675 -> 9,9'-dicis-zeta-Carotene + 2 Plastoquinol-9 | chloroplast | 1.14.99.- | At4g19170 | -
usage_prot_O64903 | prot_pool -> prot_O64903 | chloroplast | - | At5g63310 | -
usage_prot_O65572 | prot_pool -> prot_O65572 | chloroplast | - | At3g63520 | -
R07510_EXP_1: R07510 | 15-cis-Phytoene + 2 Plastoquinone-9 + 0.625033 prot_O65572 -> 9,9'-dicis-zeta-Carotene + 2 Plastoquinol-9 | chloroplast | 1.14.99.- | At3g63520 | -
usage_prot_O82392 | prot_pool -> prot_O82392 | chloroplast | - | At2g29630 | -
usage_prot_P09468 | prot_pool -> prot_P09468 | chloroplast | - | AtCg00470 | -
usage_prot_P0DI07 | prot_pool -> prot_P0DI07 | chloroplast | - | At1g71920 | -
usage_prot_P21218 | prot_pool -> prot_P21218 | chloroplast | - | At4g27440 | -
usage_prot_P25853 | prot_pool -> prot_P25853 | chloroplast | - | At4g15210 | -
usage_prot_P31166 | prot_pool -> prot_P31166 | chloroplast | - | At1g27450 | -
usage_prot_P32068 | prot_pool -> prot_P32068 | chloroplast | - | At5g05730 | -
usage_prot_P34802 | prot_pool -> prot_P34802 | chloroplast | - | At4g36810 | -
usage_prot_P37271 | prot_pool -> prot_P37271 | chloroplast | - | At5g17230 | -
R07916: geranylgeranyl-diphosphate:geranylgeranyl-diphosphate geranylgeranyltransferase | 2 Geranylgeranyl_diphosphate + 248.688 prot_P37271 -> 2 Diphosphate, Pyrophosphate + all-trans-Phytoene | chloroplast | 2.5.1.32 | At5g17230 | -
usage_prot_P42043 | prot_pool -> prot_P42043 | chloroplast | - | At5g26030 | -
usage_prot_P46248 | prot_pool -> prot_P46248 | chloroplast | - | At4g31990 | -
usage_prot_P46416 | prot_pool -> prot_P46416 | chloroplast | - | At5g27380 | -
usage_prot_P46644 | prot_pool -> prot_P46644 | chloroplast | - | At5g11520 | -
usage_prot_P47999 | prot_pool -> prot_P47999 | chloroplast | - | At2g43750 | -
usage_prot_P52422 | prot_pool -> prot_P52422 | chloroplast | - | At1g31220 | -
usage_prot_P53780 | prot_pool -> prot_P53780 | chloroplast | - | At3g57050 | -
usage_prot_P55217 | prot_pool -> prot_P55217 | chloroplast | - | At3g01120 | -
usage_prot_P55230 | prot_pool -> prot_P55230 | chloroplast | - | At1g27680 | -
usage_prot_P55231 | prot_pool -> prot_P55231 | chloroplast | - | At4g39210 | -
usage_prot_P56759 | prot_pool -> prot_P56759 | chloroplast | - | AtCg00130 | -
usage_prot_P56760 | prot_pool -> prot_P56760 | chloroplast | - | AtCg00140 | -
usage_prot_P56765 | prot_pool -> prot_P56765 | chloroplast | - | AtCg00500 | -
usage_prot_P56768 | prot_pool -> prot_P56768 | chloroplast | - | AtCg00510 | -
usage_prot_P56769 | prot_pool -> prot_P56769 | chloroplast | - | AtCg00630 | -
usage_prot_P56779 | prot_pool -> prot_P56779 | chloroplast | - | AtCg00580 | -
usage_prot_P56781 | prot_pool -> prot_P56781 | chloroplast | - | AtCg00550 | -
usage_prot_P56782 | prot_pool -> prot_P56782 | chloroplast | - | AtCg00070 | -
usage_prot_P56790 | prot_pool -> prot_P56790 | chloroplast | - | AtCg00300 | -
usage_prot_P60129 | prot_pool -> prot_P60129 | chloroplast | - | AtCg00560 | -
usage_prot_P61839 | prot_pool -> prot_P61839 | chloroplast | - | AtCg00690 | -
usage_prot_P62090 | prot_pool -> prot_P62090 | chloroplast | - | AtCg01060 | -
usage_prot_P62095 | prot_pool -> prot_P62095 | chloroplast | - | AtCg00570 | -
usage_prot_P62100 | prot_pool -> prot_P62100 | chloroplast | - | AtCg00080 | -
usage_prot_P62109 | prot_pool -> prot_P62109 | chloroplast | - | AtCg00220 | -
usage_prot_P62113 | prot_pool -> prot_P62113 | chloroplast | - | AtCg00700 | -
usage_prot_P93740 | prot_pool -> prot_P93740 | chloroplast | - | At2g42070 | -
usage_prot_P93832 | prot_pool -> prot_P93832 | chloroplast | - | At1g80560 | -
usage_prot_P93836 | prot_pool -> prot_P93836 | chloroplast | - | At1g06570 | -
usage_prot_Q00917 | prot_pool -> prot_Q00917 | chloroplast | - | At5g49190 | -
usage_prot_Q0WUA3 | prot_pool -> prot_Q0WUA3 | chloroplast | - | At1g60600 | -
usage_prot_Q0WWW9 | prot_pool -> prot_Q0WWW9 | chloroplast | - | At5g59250 | -
usage_prot_Q15KI9 | prot_pool -> prot_Q15KI9 | chloroplast | - | At1g68890/At1g68900 | -
usage_prot_Q1ACB3 | prot_pool -> prot_Q1ACB3 | chloroplast | - | At3g11945 | -
usage_prot_Q1H537 | prot_pool -> prot_Q1H537 | chloroplast | - | At5g18660 | -
usage_prot_Q38802 | prot_pool -> prot_Q38802 | chloroplast | - | At4g02780 | -
usage_prot_Q38814 | prot_pool -> prot_Q38814 | chloroplast | - | At5g54770 | -
usage_prot_Q38932 | prot_pool -> prot_Q38932 | chloroplast | - | At5g57030 | -
usage_prot_Q38933 | prot_pool -> prot_Q38933 | chloroplast | - | At3g10230 | -
usage_prot_Q39101 | prot_pool -> prot_Q39101 | chloroplast | - | At5g01600 | -
usage_prot_Q39249 | prot_pool -> prot_Q39249 | chloroplast | - | At1g08550 | -
R10055: violaxanthin:ascorbate oxidoreductase | 2 Ascorbate + Violaxanthin + 0.0157742 prot_Q39249 -> 2 H2O, water + 2 Dehydroascorbate + Zeaxanthin | chloroplast | 1.23.5.1 | At1g08550 | -
usage_prot_Q3ED65 | prot_pool -> prot_Q3ED65 | chloroplast | - | At1g23360 | -
usage_prot_Q3KTM0 | prot_pool -> prot_Q3KTM0 | chloroplast | - | At5g49740 | -
R00092: Fe2+:NAD+ oxidoreductase; | NADH + 2 Fe3+ + 1.73099 prot_Q3KTM0 -> H+, proton + 2 Fe2+ + NAD+ | chloroplast | 1.16.1.7 | At5g49740 | -
usage_prot_Q42536 | prot_pool -> prot_Q42536 | chloroplast | - | At5g54190 | -
usage_prot_Q42561 | prot_pool -> prot_Q42561 | chloroplast | - | At3g25110 | -
usage_prot_Q42601 | prot_pool -> prot_Q42601 | chloroplast | - | At1g29900 | -
usage_prot_Q43295 | prot_pool -> prot_Q43295 | chloroplast | - | At2g14750 | -
usage_prot_Q43870 | prot_pool -> prot_Q43870 | chloroplast | - | At1g19920 | -
usage_prot_Q56X52 | prot_pool -> prot_Q56X52 | chloroplast | - | At4g22260 | -
usage_prot_Q56Y42 | prot_pool -> prot_Q56Y42 | chloroplast | - | At5g53580 | -
usage_prot_Q5M731 | prot_pool -> prot_Q5M731 | chloroplast | - | At1g22940 | -
usage_prot_Q66WT5 | prot_pool -> prot_Q66WT5 | chloroplast | - | At4g11910 | -
usage_prot_Q6NPM8 | prot_pool -> prot_Q6NPM8 | chloroplast | - | At4g39120 | -
usage_prot_Q76FS5 | prot_pool -> prot_Q76FS5 | chloroplast | - | At1g17050 | -
usage_prot_Q7X9V3 | prot_pool -> prot_Q7X9V3 | chloroplast | - | At1g32070 | -
usage_prot_Q7XA78 | prot_pool -> prot_Q7XA78 | chloroplast | - | At1g03055 | -
usage_prot_Q7XJM2 | prot_pool -> prot_Q7XJM2 | chloroplast | - | At2g44990 | -
usage_prot_Q84JF0 | prot_pool -> prot_Q84JF0 | chloroplast | - | At5g67520 | -
usage_prot_Q84JF4 | prot_pool -> prot_Q84JF4 | chloroplast | - | At2g22910 | -
usage_prot_Q84R11 | prot_pool -> prot_Q84R11 | chloroplast | - | At3g17470 | -
usage_prot_Q84UV0 | prot_pool -> prot_Q84UV0 | chloroplast | - | At1g61680 | -
usage_prot_Q8GUN2 | prot_pool -> prot_Q8GUN2 | chloroplast | - | At3g56490 | -
usage_prot_Q8GXR9 | prot_pool -> prot_Q8GXR9 | chloroplast | - | At5g08740 | -
usage_prot_Q8L493 | prot_pool -> prot_Q8L493 | chloroplast | - | At5g57850 | -
usage_prot_Q8L762 | prot_pool -> prot_Q8L762 | chloroplast | - | At2g32290 | -
usage_prot_Q8L785 | prot_pool -> prot_Q8L785 | chloroplast | - | At3g48110 | -
usage_prot_Q8LAH8 | prot_pool -> prot_Q8LAH8 | chloroplast | - | At4g23900 | -
usage_prot_Q8LDU4 | prot_pool -> prot_Q8LDU4 | chloroplast | - | At4g37000 | -
usage_prot_Q8LE52 | prot_pool -> prot_Q8LE52 | chloroplast | - | At5g16710 | -
usage_prot_Q8RUF8 | prot_pool -> prot_Q8RUF8 | chloroplast | - | At5g12040 | -
usage_prot_Q8RWT8 | prot_pool -> prot_Q8RWT8 | chloroplast | - | At1g11870 | -
usage_prot_Q8RX72 | prot_pool -> prot_Q8RX72 | chloroplast | - | At4g30910 | -
usage_prot_Q8RXE9 | prot_pool -> prot_Q8RXE9 | chloroplast | - | At2g25840 | -
usage_prot_Q8RXK8 | prot_pool -> prot_Q8RXK8 | chloroplast | - | At5g49030 | -
usage_prot_Q8RYE9 | prot_pool -> prot_Q8RYE9 | chloroplast | - | At2g33255 | -
usage_prot_Q8S948 | prot_pool -> prot_Q8S948 | chloroplast | - | At1g78510 | -
usage_prot_Q8VWJ1 | prot_pool -> prot_Q8VWJ1 | chloroplast | - | At2g18950 | -
usage_prot_Q8VY26 | prot_pool -> prot_Q8VY26 | chloroplast | - | At4g32810 | -
usage_prot_Q8VY77 | prot_pool -> prot_Q8VY77 | chloroplast | - | At1g27695 | -
usage_prot_Q8VYJ1 | prot_pool -> prot_Q8VYJ1 | chloroplast | - | At1g30520 | -
usage_prot_Q8VYW2 | prot_pool -> prot_Q8VYW2 | chloroplast | - | At5g18670 | -
usage_prot_Q8W033 | prot_pool -> prot_Q8W033 | chloroplast | - | At4g34240 | -
usage_prot_Q8W593 | prot_pool -> prot_Q8W593 | chloroplast | - | At1g67280 | -
usage_prot_Q93Z53 | prot_pool -> prot_Q93Z53 | chloroplast | - | At1g32440 | -
usage_prot_Q944P7 | prot_pool -> prot_Q944P7 | chloroplast | - | At4g30920 | -
usage_prot_Q94A82 | prot_pool -> prot_Q94A82 | chloroplast | - | At5g20070 | -
usage_prot_Q94AF2 | prot_pool -> prot_Q94AF2 | chloroplast | - | At5g19150 | -
usage_prot_Q94F00 | prot_pool -> prot_Q94F00 | chloroplast | - | At1g31190 | -
usage_prot_Q94FY7 | prot_pool -> prot_Q94FY7 | chloroplast | - | At4g32770 | -
usage_prot_Q94JM2 | prot_pool -> prot_Q94JM2 | chloroplast | - | At3g06200 | -
usage_prot_Q9C524 | prot_pool -> prot_Q9C524 | chloroplast | - | At1g66430 | -
usage_prot_Q9C5U8 | prot_pool -> prot_Q9C5U8 | chloroplast | - | At5g63890 | -
usage_prot_Q9C666 | prot_pool -> prot_Q9C666 | chloroplast | - | At1g26220 | -
usage_prot_Q9C9L4 | prot_pool -> prot_Q9C9L4 | chloroplast | - | At1g69720 | -
usage_prot_Q9CA67 | prot_pool -> prot_Q9CA67 | chloroplast | - | At1g74470 | -
usage_prot_Q9FFC7 | prot_pool -> prot_Q9FFC7 | chloroplast | - | At5g22800 | -
usage_prot_Q9FK88 | prot_pool -> prot_Q9FK88 | chloroplast | - | At5g22510 | -
usage_prot_Q9FKS0 | prot_pool -> prot_Q9FKS0 | chloroplast | - | At5g40870 | -
usage_prot_Q9FLW9 | prot_pool -> prot_Q9FLW9 | chloroplast | - | At5g52920 | -
usage_prot_Q9FMT1 | prot_pool -> prot_Q9FMT1 | chloroplast | - | At5g14200 | -
usage_prot_Q9FN41 | prot_pool -> prot_Q9FN41 | chloroplast | - | At5g53850 | -
usage_prot_Q9FYC2 | prot_pool -> prot_Q9FYC2 | chloroplast | - | At3g44880 | -
usage_prot_Q9FYR6 | prot_pool -> prot_Q9FYR6 | chloroplast | - | At5g52520 | -
usage_prot_Q9LHR4 | prot_pool -> prot_Q9LHR4 | chloroplast | - | At3g32040 | -
usage_prot_Q9LI77 | prot_pool -> prot_Q9LI77 | chloroplast | - | At3g25660 | -
usage_prot_Q9LIA0 | prot_pool -> prot_Q9LIA0 | chloroplast | - | At3g29430 | -
usage_prot_Q9LIK0 | prot_pool -> prot_Q9LIK0 | chloroplast | - | At3g22960 | -
usage_prot_Q9LIK9 | prot_pool -> prot_Q9LIK9 | chloroplast | - | At3g22890 | -
usage_prot_Q9LJE2 | prot_pool -> prot_Q9LJE2 | chloroplast | - | At3g13490 | -
usage_prot_Q9LK34 | prot_pool -> prot_Q9LK34 | chloroplast | - | At3g27190 | -
usage_prot_Q9LMR3 | prot_pool -> prot_Q9LMR3 | chloroplast | - | At1g15710 | -
usage_prot_Q9LQC0 | prot_pool -> prot_Q9LQC0 | chloroplast | - | At1g58300 | -
usage_prot_Q9LRR0 | prot_pool -> prot_Q9LRR0 | chloroplast | - | At3g14510 | -
usage_prot_Q9LSA9 | prot_pool -> prot_Q9LSA9 | chloroplast | - | At3g18680 | -
usage_prot_Q9LTX3 | prot_pool -> prot_Q9LTX3 | chloroplast | - | At5g49970 | -
usage_prot_Q9LUD9 | prot_pool -> prot_Q9LUD9 | chloroplast | - | At3g14550 | -
usage_prot_Q9LUE1 | prot_pool -> prot_Q9LUE1 | chloroplast | - | At3g14530 | -
usage_prot_Q9LV03 | prot_pool -> prot_Q9LV03 | chloroplast | - | At5g53460 | -
usage_prot_Q9LVI9 | prot_pool -> prot_Q9LVI9 | chloroplast | - | At3g17810 | -
usage_prot_Q9LVJ3 | prot_pool -> prot_Q9LVJ3 | chloroplast | - | At3g14050 | -
usage_prot_Q9LY74 | prot_pool -> prot_Q9LY74 | chloroplast | - | At3g63410 | -
usage_prot_Q9LYN2 | prot_pool -> prot_Q9LYN2 | chloroplast | - | At3g56090 | -
usage_prot_Q9M2T9 | prot_pool -> prot_Q9M2T9 | chloroplast | - | At3g55400 | -
usage_prot_Q9M336 | prot_pool -> prot_Q9M336 | chloroplast | - | At3g53900 | -
usage_prot_Q9M591 | prot_pool -> prot_Q9M591 | chloroplast | - | At3g56940 | -
usage_prot_Q9M876 | prot_pool -> prot_Q9M876 | chloroplast | - | At3g02660 | -
usage_prot_Q9M903 | prot_pool -> prot_Q9M903 | chloroplast | - | At3g06960 | -
usage_prot_Q9M9V6 | prot_pool -> prot_Q9M9V6 | chloroplast | - | At1g18870 | -
usage_prot_Q9M9Y8 | prot_pool -> prot_Q9M9Y8 | chloroplast | - | At1g06820 | -
usage_prot_Q9S756 | prot_pool -> prot_Q9S756 | chloroplast | - | At2g40300 | -
usage_prot_Q9S795 | prot_pool -> prot_Q9S795 | chloroplast | - | At1g74920 | -
usage_prot_Q9S7D8 | prot_pool -> prot_Q9S7D8 | chloroplast | - | At5g43780 | -
usage_prot_Q9S7H8 | prot_pool -> prot_Q9S7H8 | chloroplast | - | At1g74710 | -
usage_prot_Q9SA14 | prot_pool -> prot_Q9SA14 | chloroplast | - | At1g31180 | -
usage_prot_Q9SAC0 | prot_pool -> prot_Q9SAC0 | chloroplast | - | At1g10830 | -
usage_prot_Q9SAK2 | prot_pool -> prot_Q9SAK2 | chloroplast | - | At1g79460 | -
usage_prot_Q9SCY0 | prot_pool -> prot_Q9SCY0 | chloroplast | - | At5g51820 | -
usage_prot_Q9SD76 | prot_pool -> prot_Q9SD76 | chloroplast | - | At3g46970 | -
usage_prot_Q9SI64 | prot_pool -> prot_Q9SI64 | chloroplast | - | At2g16500 | -
usage_prot_Q9SIE1 | prot_pool -> prot_Q9SIE1 | chloroplast | - | At2g22250 | -
usage_prot_Q9SIK1 | prot_pool -> prot_Q9SIK1 | chloroplast | - | At2g21590 | -
usage_prot_Q9SJ89 | prot_pool -> prot_Q9SJ89 | chloroplast | - | At2g04700 | -
usage_prot_Q9SLA8 | prot_pool -> prot_Q9SLA8 | chloroplast | - | At2g05990 | -
usage_prot_Q9SNY3 | prot_pool -> prot_Q9SNY3 | chloroplast | - | At5g66280 | -
usage_prot_Q9SR43 | prot_pool -> prot_Q9SR43 | chloroplast | - | At3g09150 | -
usage_prot_Q9SRL5 | prot_pool -> prot_Q9SRL5 | chloroplast | - | At3g11050 | -
usage_prot_Q9SV64 | prot_pool -> prot_Q9SV64 | chloroplast | - | At4g13050 | -
usage_prot_Q9SV68 | prot_pool -> prot_Q9SV68 | chloroplast | - | At4g13010 | -
usage_prot_Q9SYH1 | prot_pool -> prot_Q9SYH1 | chloroplast | - | At1g54130 | -
usage_prot_Q9SZ54 | prot_pool -> prot_Q9SZ54 | chloroplast | - | At4g31870 | -
usage_prot_Q9SZ63 | prot_pool -> prot_Q9SZ63 | chloroplast | - | At4g11980 | -
usage_prot_Q9SZR0 | prot_pool -> prot_Q9SZR0 | chloroplast | - | At4g29890 | -
usage_prot_Q9ZPF5 | prot_pool -> prot_Q9ZPF5 | chloroplast | - | At4g08870 | -
usage_prot_Q9ZSK1 | prot_pool -> prot_Q9ZSK1 | chloroplast | - | At1g64970 | -
usage_prot_Q9ZU77 | prot_pool -> prot_Q9ZU77 | chloroplast | - | At2g18620 | -
usage_prot_Q9ZUC1 | prot_pool -> prot_Q9ZUC1 | chloroplast | - | At1g23740 | -
usage_prot_Q9ZUR7 | prot_pool -> prot_Q9ZUR7 | chloroplast | - | At2g37500 | -
usage_prot_standard | prot_pool -> prot_standard | chloroplast | - | std | -
R02200: valine:(S)-3-methyl-2-oxopentanoate aminotransferase | L-Valine + (S)-3-Methyl-2-oxopentanoic acid + 0.446751 prot_standard -> H+, proton + L-Isoleucine + 3-Methyl-2-oxobutanoate | chloroplast | 2.6.1.32 | - | -
R09748: FADH2:NAD+ oxidoreductase | FADH2 + NAD+ + 0.446751 prot_standard -> NADH + FAD; Flavin adenine dinucleotide + H+, proton | chloroplast | 1.5.1.36, 1.5.1.37, 1.5.1.45 | - | -